One subsystem of Lactobacillus aviarius strain UMNLAv12 (Tjmoutinho/Lactobacillus), a genome-scale metabolic model of Ligilactobacillus aviarius: 9 reactions and 8 genes.
The model file names no subsystems; reactions are grouped by the subsystem or pathway that their identifiers have in BiGG, VMH, KEGG or MetaCyc, so a group may be only a fragment of its pathway.

1. ATP:(R)-mevalonate 5-phosphotransferase, EC 2.7.1.36
   ATP + Mevalonic acid <=> ADP + H+ + 5-phosphomevalonate  (cytosol)
   Genes: 1606__SBML_DOT<SBML_DOT__peg_._1437 or 1606__SBML_DOT<SBML_DOT__peg_._224

2. ATP:(R)-5-phosphomevalonate phosphotransferase, EC 2.7.4.2
   ATP + H+ + 5-phosphomevalonate <=> ADP + 5-diphosphomevalonate  (cytosol)
   Genes: 1606__SBML_DOT<SBML_DOT__peg_._1439

3. ATP:(R)-5-diphosphomevalonate carboxy-lyase (adding ATP; isopentenyl-diphosphate-forming), EC 4.1.1.33
   ATP + 5-diphosphomevalonate => ADP + Phosphate + CO2 + Isopentenyldiphosphate  (cytosol)
   Genes: 1606__SBML_DOT<SBML_DOT__peg_._1438

4. Isopentenyl-diphosphate delta3-delta2-isomerase, EC 5.3.3.2
   Isopentenyldiphosphate <=> DMAPP  (cytosol)
   Genes: 1606__SBML_DOT<SBML_DOT__peg_._1440

5. Dimethylallyl-diphosphate:isopentenyl-diphosphate, EC 2.5.1.1
   Isopentenyldiphosphate + DMAPP => PPi + H+ + Geranyldiphosphate  (cytosol)
   Genes: 1606__SBML_DOT<SBML_DOT__peg_._1465

6. Geranyl-diphosphate:isopentenyl-diphosphate geranyltrans-transferase, EC 2.5.1.10
   Isopentenyldiphosphate + Geranyldiphosphate => PPi + H+ + Farnesyldiphosphate  (cytosol)
   Genes: 1606__SBML_DOT<SBML_DOT__peg_._1465 or 1606__SBML_DOT<SBML_DOT__peg_._1465

7. Undecaprenyl diphosphate synthase, EC 2.5.1.31
   8 Isopentenyldiphosphate + Farnesyldiphosphate <=> 8 PPi + 8 H+ + Bactoprenyl diphosphate  (cytosol)
   Genes: 1606__SBML_DOT<SBML_DOT__peg_._234

8. (2E,6E)-farnesyl-diphosphate:isopentenyl-diphosphate farnesyltranstransferase (adding 3 isopentenyl units), EC 2.5.1.83
   3 Isopentenyldiphosphate + Farnesyldiphosphate => 3 PPi + 3 H+ + all-trans-Hexaprenyl diphosphate  (cytosol)

9. (R)-Mevalonate:NAD+ oxidoreductase (CoA-acetylating), EC 1.1.1.88
   2 NAD + CoA + Mevalonic acid <=> 2 NADH + 2 H+ + HMG-CoA  (cytosol)
   Genes: 1606__SBML_DOT<SBML_DOT__peg_._210

Subsystem: Terpenoid backbone biosynthesis